AGORA2 Eubacterium rectale ERR2230060: Vitamin B12 metabolism
Organism: Eubacterium rectale ERR2230060
26 reactions and 14 genes.

reaction | equation | compartment | EC | gene rule | PMID
Cobinamide adenyltransferase | ATP + Cobinamide + proton ⇌ Adenosyl cobinamide + triphosphate(5-) | cytosol | 2.5.1.17 | ERR2230060.contigs.RAST.CDS.3490 | -
Adenosyl cobinamide kinase | Adenosyl cobinamide + ATP → Adenosyl cobinamide phosphate + ADP + proton | cytosol | 2.7.1.156 | ERR2230060.contigs.RAST.CDS.3394 | -
Adenosyl cobinamide phosphate guanyltransferase | Adenosyl cobinamide phosphate + GTP + proton → Adenosine-GDP-cobinamide + Diphosphate | cytosol | 2.7.1.156 | ERR2230060.contigs.RAST.CDS.3394 | -
Adenosylcobalamin 5-phosphate synthase | Adenosine-GDP-cobinamide + N1-(alpha-D-ribosyl)-5,6-dimethylbenzimidazole → Adenosylcobalamin + GMP + proton | cytosol | 3.1.3.73 | ERR2230060.contigs.RAST.CDS.3393 | -
Adenosyl cobinamide kinase (GTP) | Adenosyl cobinamide + GTP → Adenosyl cobinamide phosphate + GDP + proton | cytosol | 2.7.1.156 | ERR2230060.contigs.RAST.CDS.3394 | -
precorrin-8X methylmutase | cobalt-precorrin 8 ⇌ Cobyrinate | cytosol | 5.4.1.2 | ERR2230060.contigs.RAST.CDS.3388 | -
Oxygen Independent coproporphyrinogen-III oxidase | 2 S-Adenosyl-L-methionine + Coproporphyrinogen III → 2 Carbon dioxide + 2 5-Deoxyadenosine + 2 L-methionine + Protoporphyrinogen IX | cytosol | 1.3.99.22 | - | -
protoporphyrinogen oxidase (anaerobic) | 3 Fumarate + Protoporphyrinogen IX → Protoporphyrin + 3 Succinate | cytosol | 1.3.3.4 | - | -
cob(I)yrinic acid a,c-diamide adenosyltransferase | ATP + Cob(I)yrinate a,c diamide + proton → Adenosyl cobyrinate diamide + triphosphate(5-) | cytosol | 2.5.1.17 | ERR2230060.contigs.RAST.CDS.3490 | -
adenosylcobyric acid synthase (glutamine-hydrolysing) | Adenosyl cobyrinate diamide + 4 ATP + 4 L-glutamine + 4 Water → adenosyl-cobyric acid + 4 ADP + 4 L-glutamate + 4 proton + 4 hydrogenphosphate | cytosol | 6.3.5.10 | ERR2230060.contigs.RAST.CDS.3396 | -
adenosylcobinamide-phosphate synthase | adenosyl-cobyric acid + 1-Aminopropan-2-ol + ATP → Adenosyl cobinamide + ADP + proton + hydrogenphosphate | cytosol | 6.3.1.10 | ERR2230060.contigs.RAST.CDS.3390 | -
adenosylcobinamide-phosphate synthase | adenosyl-cobyric acid + D-1-Aminopropan-2-ol O-phosphate + ATP → Adenosyl cobinamide phosphate + ADP + proton + hydrogenphosphate | cytosol | 6.3.1.10 | ERR2230060.contigs.RAST.CDS.3390 | -
precorrin-3B C17-methyltransferase | S-Adenosyl-L-methionine + Precorrin 3B → S-Adenosyl-L-homocysteine + 3 proton + Precorrin 4 | cytosol | 2.1.1.131 | ERR2230060.contigs.RAST.CDS.3384 | -
S adenosyl L methionine precorrin 1 C methyltransferase | S-Adenosyl-L-methionine + Precorrin 1 ⇌ S-Adenosyl-L-homocysteine + dihydrosirohydrochlorin | cytosol | - | ERR2230060.contigs.RAST.CDS.256 | -
S adenosyl L methionine uroporphyrinogen III C methyltransferase | S-Adenosyl-L-methionine + Uroporphyrinogen III ⇌ S-Adenosyl-L-homocysteine + proton + Precorrin 1 | cytosol | - | ERR2230060.contigs.RAST.CDS.256 | -
precorrin-2 C20-methyltransferase | S-Adenosyl-L-methionine + dihydrosirohydrochlorin → S-Adenosyl-L-homocysteine + proton + Precorrin 3 A | cytosol | 2.1.1.130 | ERR2230060.contigs.RAST.CDS.2725 | -
sirohydrochlorin dehydrogenase (NAD) | dihydrosirohydrochlorin + Nicotinamide adenine dinucleotide → proton + Nicotinamide adenine dinucleotide - reduced + sirohydrochlorin | cytosol | 1.3.1.76, 2.1.1.107 | - | -
sirohydrochlorin cobaltochelatase, irreversible | Co2+ + sirohydrochlorin → cobalt-precorrin 2 + proton | cytosol | 4.99.1.3 | ERR2230060.contigs.RAST.CDS.3400 or ERR2230060.contigs.RAST.CDS.3401 | -
precorrin-2 C20-methyltransferase | S-Adenosyl-L-methionine + cobalt-precorrin 2 → S-Adenosyl-L-homocysteine + cobalt-precorrin 3 + proton | cytosol | 2.1.1.130 | ERR2230060.contigs.RAST.CDS.2725 | -
precorrin-3B C17-methyltransferase | S-Adenosyl-L-methionine + cobalt-precorrin 3 → S-Adenosyl-L-homocysteine + cobalt-precorrin 4 | cytosol | 2.1.1.131 | ERR2230060.contigs.RAST.CDS.3384 | -
precorrin-4 C11-methyltransferase | S-Adenosyl-L-methionine + cobalt-precorrin 4 → S-Adenosyl-L-homocysteine + cobalt-precorrin 5 + proton | cytosol | 2.1.1.133 | ERR2230060.contigs.RAST.CDS.3386 | -
sirohydrochlorin ferrochelatase | Fe2+ + sirohydrochlorin → 3 proton + Siroheme | cytosol | 2.1.1.107, 1.3.1.76, 4.99.1.4 | ERR2230060.contigs.RAST.CDS.3401 | -
precorrin-4 C11-methyltransferase | S-Adenosyl-L-methionine + Precorrin 4 → S-Adenosyl-L-homocysteine + proton + Precorrin 5 | cytosol | 2.1.1.133 | ERR2230060.contigs.RAST.CDS.3386 | -
precorrin-8X methylmutase | proton + Precorrin 8 → Hydrogenobyrinate | cytosol | 5.4.1.2 | ERR2230060.contigs.RAST.CDS.3388 | -
alpha-ribazole 5-phosphate phosphatase | N1-(5-Phospho-alpha-D-ribosyl)-5,6-dimethylbenzimidazole + Water → hydrogenphosphate + N1-(alpha-D-ribosyl)-5,6-dimethylbenzimidazole | cytosol | 3.1.3.- | ERR2230060.contigs.RAST.CDS.3391 | -
threonine-phosphate decarboxylase | proton + L-Threonine O-3-phosphate → D-1-Aminopropan-2-ol O-phosphate + Carbon dioxide | cytosol | 4.1.1.81 | ERR2230060.contigs.RAST.CDS.3389 | -